# De Novo Triacylglycerol Biosynthesis TG(18:0/14:1(9Z)/20:3(8Z,11Z,14Z)) (SMP0159359, PW161028)

Organism: Bos taurus
Category: Metabolite Pathway / Metabolic
Propagated by homology from SMP0032936

## Description
A triglyceride (TG, triacylglycerol, TAG, or triacylglyceride) is an ester derived from glycerol and three fatty acids. Triglycerides are the main constituents of body fat in humans and other animals, as well as vegetable fat. They are also present in the blood to enable the bidirectional transference of adipose fat and blood glucose from the liver, and are a major component of human skin oils. (Wikipedia) De novo biosynthesis of triglycerides is also known as the phosphatidic acid pathway, and it is mainly associated with the liver and adipose tissue. All membrane-localized enzymes are coloured dark green in the image. First, dihydroxyacetone phosphate (or glycerone phosphate) from glycolysis is used by the cytosolic enzyme glycerol-3-phosphate dehydrogenase [NAD(+)] to synthesize sn-glycerol 3-phosphate. Second, the mitochondrial outer membrane enzyme glycerol-3-phosphate acyltransferase esterifies an acyl-group to the sn-1 position of sn-glycerol 3-phosphate to form 1-acyl-sn-glycerol 3-phosphate (lysophosphatidic acid or LPA). The next three steps are localized to the endoplasmic reticulum membrane. The enzyme 1-acyl-sn-glycerol-3-phosphate acyltransferase converts LPA into phosphatidic acid (1,2-diacyl-sn-glycerol 3-phosphate) by esterifying an acyl-group to the sn-2 position of the glycerol backbone. Next, magnesium-dependent phosphatidate phosphatase catalyzes the conversion of phosphatidic acid into diacylglycerol. Last, the enzyme diacylglycerol O-acyltransferase synthesizes triacylglycerol from diacylglycerol and a fatty acyl-CoA.

## Reactions among these elements
1. Dihydroxyacetone phosphate + NADH => Glycerol 3-phosphate + NAD; enzyme: Glycerol-3-phosphate dehydrogenase [NAD(+)], cytoplasmic (GPD1)
2. Stearoyl-CoA + Glycerol 3-phosphate => Coenzyme A + LysoPA(18:0/0:0); enzyme: Glycerol-3-phosphate acyltransferase (GNPAT), glycerol-3-phosphate acyltransferase
3. LysoPA(18:0/0:0) + Myristoleoyl-CoA => Coenzyme A + PA(18:0/14:1(9Z)); enzyme: 1-Acyl-sn-glycerol-3-phosphate acyltransferase
4. PA(18:0/14:1(9Z)) + Water => DG(18:0/14:1(9Z)/0:0) + Phosphate; enzyme: Phosphatidate phosphatase
5. DG(18:0/14:1(9Z)/0:0) + Dihomo-γ-Linolenoyl-CoA => TG(18:0/14:1(9Z)/20:3(8Z,11Z,14Z)) + Coenzyme A; enzyme: Diacylglycerol O-acyltransferase

## Proteins
Glycerol-3-phosphate dehydrogenase [NAD(+)], cytoplasmic (GPD1, Q5EA88)

## Metabolites
Coenzyme A; DG(18:0/14:1(9Z)/0:0); Dihomo-γ-Linolenoyl-CoA; Dihydroxyacetone phosphate; Glycerol 3-phosphate; Hydrogen Ion; LysoPA(18:0/0:0); Myristoleoyl-CoA; NAD; NADH; PA(18:0/14:1(9Z)); Phosphate; Stearoyl-CoA; TG(18:0/14:1(9Z)/20:3(8Z,11Z,14Z)); Water

## References
PMID 16305752, PMID 16276094, PMID 11860120, PMID 19393038, PMID 11827942, PMID 12077321